AGORA2 Enterococcus faecium 9730219 1: Purine catabolism
Organism: Enterococcus faecium 9730219 1
7 reactions and 6 genes.

- 5-amino-1-(5-phospho-D-ribosyl)imidazole-4-carboxylate + proton => 5-amino-1-(5-phospho-D-ribosyl)imidazole + Carbon dioxide in the cytosol. 5aizc decarboxylase (EC 4.1.1.21), encoded by (SG7_RS07835 and SG7_RS07840) or SG7_RS07835 or SG7_RS07840.
- 2-deoxyadenosine + hydrogenphosphate <=> 2-Deoxy-D-ribose 1-phosphate + Adenine in the cytosol. Purine-Nucleoside Phosphorylase (Deoxyadenosine) (EC 2.4.2.1), encoded by SG7_RS03485 or SG7_RS03480.
- Deoxyguanosine + hydrogenphosphate <=> 2-Deoxy-D-ribose 1-phosphate + Guanine in the cytosol. Purine-Nucleoside Phosphorylase (Deoxyguanosine) (EC 2.4.2.1, 2.4.2.4), encoded by SG7_RS03485 or SG7_RS03480.
- Deoxyinosine + hydrogenphosphate <=> 2-Deoxy-D-ribose 1-phosphate + Hypoxanthine in the cytosol. Purine-Nucleoside Phosphorylase (Deoxyinosine) (EC 2.4.2.1, 2.4.2.4), encoded by SG7_RS03480 or SG7_RS03485.
- Inosine + hydrogenphosphate <=> Hypoxanthine + alpha-D-Ribose 1-phosphate in the cytosol. Purine-Nucleoside Phosphorylase (Inosine) (EC 2.4.2.1, 2.4.2.15), encoded by SG7_RS03480 or SG7_RS03485.
- Guanosine + hydrogenphosphate <=> Guanine + alpha-D-Ribose 1-phosphate in the cytosol. Purine-Nucleoside Phosphorylase (Guanosine) (EC 2.4.2.1, 2.4.2.15), encoded by SG7_RS03485 or SG7_RS03480.
- 5-Phospho-alpha-D-ribose 1-diphosphate + Xanthine => Diphosphate + Xanthosine 5-phosphate in the cytosol. xanthine phosphoribosyltransferase (EC 2.4.2.22, 2.4.2.8), encoded by SG7_RS13325 or SG7_RS07850.

Genes: SG7_RS07835, SG7_RS07840, SG7_RS03485, SG7_RS03480, SG7_RS13325, SG7_RS07850